EMBL GEMs Bacillus megaterium MSP20 1: Nucleotide Salvage Pathway
Organism: Bacillus megaterium MSP20 1
98 reactions and 51 genes.
The model file names no subsystems; reactions are grouped by the subsystem or pathway that their identifiers have in BiGG, VMH, KEGG or MetaCyc, so a group may be only a fragment of its pathway.

1. 2',3'-cyclic-nucleotide phosphodiesterase (UMP) (periplasm), EC 3.1.4.16
   2',3'-Cyclic UMP + H2O → 3'-UMP + H+  (periplasm)
   Genes: WP_026680338.1

2. 3'-nucleotidase (UMP) (periplasm), EC 3.1.3.6
   3'-UMP + H2O → Phosphate + Uridine  (periplasm)
   Genes: WP_026680338.1

3. 2',3'-cyclic-nucleotide phosphodiesterase (CMP) (periplasm), EC 3.1.4.16
   2',3'-Cyclic CMP + H2O → 3'-cmp + H+  (periplasm)
   Genes: WP_026680338.1

4. 3'-nucleotidase (CMP) (periplasm), EC 3.1.3.6
   3'-cmp + H2O → Cytidine + Phosphate  (periplasm)
   Genes: WP_026680338.1

5. 2',3'-cyclic-nucleotide phosphodiesterase (AMP) (periplasm), EC 3.1.4.16
   2',3'-Cyclic AMP + H2O → 3'-AMP + H+  (periplasm)
   Genes: WP_026680338.1

6. 3'-nucleotidase (AMP) (periplasm), EC 3.1.3.6
   3'-AMP + H2O → Adenosine + Phosphate  (periplasm)
   Genes: WP_026680338.1

7. 2',3'-cyclic-nucleotide phosphodiesterase (GMP) (periplasm), EC 3.1.4.16
   2',3'-Cyclic GMP + H2O → 3'-GMP + H+  (periplasm)
   Genes: WP_026680338.1

8. 3'-nucleotidase (GMP) (periplasm), EC 3.1.3.6
   3'-GMP + H2O → Guanosine + Phosphate  (periplasm)
   Genes: WP_026680338.1

9. Adenylate kinase, EC 2.7.4.3
   AMP + ATP ⇌ 2 ADP  (cytosol)
   Genes: WP_026680253.1

10. Adenylate cyclase, EC 4.6.1.1
   ATP → CAMP + Diphosphate  (cytosol)

11. 3',5'-cyclic-nucleotide phosphodiesterase, EC 3.1.4.53
   CAMP + H2O → AMP + H+  (cytosol)
   Genes: WP_026679587.1 or WP_026680737.1

12. ATP amine hydrolysis (spontaneous), EC 3.5.4.18
   ATP + H+ + H2O → ITP + Ammonium  (cytosol)
   Genes: none (spontaneous)

13. Nucleoside-triphosphatase (ITP), EC 3.6.1.5
   H2O + ITP → H+ + IDP + Phosphate  (cytosol)
   Genes: WP_026680847.1 or WP_026681480.1

14. Nucleoside triphosphate pyrophosphorylase (itp), EC 3.6.1.8
   H2O + ITP → H+ + IMP + Diphosphate  (cytosol)
   Genes: WP_026680184.1

15. Cytosine deaminase, EC 3.5.4.1
   Cytosine + H+ + H2O → Ammonium + Uracil  (cytosol)
   Genes: WP_026682117.1 or WP_026682442.1

16. Deoxyuridine phosphorylase, EC 2.4.2.4
   Deoxyuridine + Phosphate ⇌ 2-Deoxy-D-ribose 1-phosphate + Uracil  (cytosol)
   Genes: WP_026681069.1

17. Purine-nucleoside phosphorylase (Deoxyadenosine), EC 2.4.2.1
   Deoxyadenosine + Phosphate ⇌ 2-Deoxy-D-ribose 1-phosphate + Adenine  (cytosol)
   Genes: WP_026681070.1 or WP_026681531.1

18. Purine-nucleoside phosphorylase (Deoxyguanosine), EC 2.4.2.4
   Deoxyguanosine + Phosphate ⇌ 2-Deoxy-D-ribose 1-phosphate + Guanine  (cytosol)
   Genes: WP_026681070.1 or WP_026681531.1

19. Purine-nucleoside phosphorylase (Deoxyinosine), EC 2.4.2.4
   Deoxyinosine + Phosphate ⇌ 2-Deoxy-D-ribose 1-phosphate + Hypoxanthine  (cytosol)
   Genes: WP_026681070.1 or WP_026681531.1

20. Thymidine phosphorylase, EC 2.4.2.4
   Phosphate + Thymidine ⇌ 2-Deoxy-D-ribose 1-phosphate + Thymine  (cytosol)
   Genes: WP_026681069.1

21. Hypoxanthine phosphoribosyltransferase (Hypoxanthine), EC 2.4.2.8
   Hypoxanthine + 5-Phospho-alpha-D-ribose 1-diphosphate → IMP + Diphosphate  (cytosol)
   Genes: WP_026680195.1

22. Purine-nucleoside phosphorylase (Inosine), EC 2.4.2.15
   Inosine + Phosphate ⇌ Hypoxanthine + Alpha-D-Ribose 1-phosphate  (cytosol)
   Genes: WP_026681070.1 or WP_026681531.1

23. Purine-nucleoside phosphorylase (Adenosine), EC 2.4.2.1
   Adenosine + Phosphate ⇌ Adenine + Alpha-D-Ribose 1-phosphate  (cytosol)
   Genes: WP_026681070.1 or WP_026681531.1

24. Adenine deaminase, EC 3.5.4.2
   Adenine + H+ + H2O → Hypoxanthine + Ammonium  (cytosol)
   Genes: WP_026682840.1

25. Adenine phosphoribosyltransferase, EC 2.4.2.8
   Adenine + 5-Phospho-alpha-D-ribose 1-diphosphate → AMP + Diphosphate  (cytosol)
   Genes: WP_026680174.1 or WP_026681254.1

26. Purine-nucleoside phosphorylase (Guanosine), EC 2.4.2.15
   Guanosine + Phosphate ⇌ Guanine + Alpha-D-Ribose 1-phosphate  (cytosol)
   Genes: WP_026681070.1 or WP_026681531.1

27. Guanine phosphoribosyltransferase, EC 2.4.2.8
   Guanine + 5-Phospho-alpha-D-ribose 1-diphosphate → GMP + Diphosphate  (cytosol)
   Genes: WP_026680174.1 or WP_026680195.1 or WP_026681254.1

28. Guanylate kinase (GMP:ATP), EC 2.7.4.8
   ATP + GMP ⇌ ADP + GDP  (cytosol)
   Genes: WP_026680839.1

29. 5'-nucleotidase (GMP), EC 3.1.3.5
   GMP + H2O → Guanosine + Phosphate  (cytosol)
   Genes: WP_026680338.1

30. Purine-nucleoside phosphorylase (Xanthosine), EC 2.4.2.1
   Phosphate + Xanthosine ⇌ Alpha-D-Ribose 1-phosphate + Xanthine  (cytosol)
   Genes: WP_026681070.1 or WP_026681531.1

31. Pyrimidine-nucleoside phosphorylase (uracil), EC 2.4.2.3
   Phosphate + Uridine ⇌ Alpha-D-Ribose 1-phosphate + Uracil  (cytosol)
   Genes: WP_026681069.1

32. Uracil phosphoribosyltransferase, EC 2.4.2.9
   5-Phospho-alpha-D-ribose 1-diphosphate + Uracil → Diphosphate + UMP  (cytosol)
   Genes: WP_026680822.1 or WP_026681783.1

33. 5'-nucleotidase (UMP), EC 3.1.3.5
   H2O + UMP → Phosphate + Uridine  (cytosol)
   Genes: WP_026680338.1 or WP_026682240.1 or WP_026682684.1

34. Uridine kinase  ATPUridine, EC 2.7.1.48
   ATP + Uridine → ADP + H+ + UMP  (cytosol)
   Genes: WP_026681228.1

35. UMP kinase, EC 2.7.4.4
   ATP + UMP ⇌ ADP + UDP  (cytosol)
   Genes: WP_026680924.1 or WP_026681031.1

36. Uridine kinase (GTP:Uridine), EC 2.7.1.48
   GTP + Uridine → GDP + H+ + UMP  (cytosol)
   Genes: WP_026681228.1

37. Xanthine phosphoribosyltransferase, EC 2.4.2.8
   5-Phospho-alpha-D-ribose 1-diphosphate + Xanthine → Diphosphate + Xanthosine 5'-phosphate  (cytosol)
   Genes: WP_026680174.1 or WP_026682699.1

38. 5'-nucleotidase (XMP), EC 3.1.3.5
   H2O + Xanthosine 5'-phosphate → Phosphate + Xanthosine  (cytosol)
   Genes: WP_026680338.1

39. Xanthosine hydrolase, EC 3.2.2.1
   H2O + Xanthosine → D-Ribose + Xanthine  (cytosol)
   Genes: WP_026679671.1 or WP_026681624.1

40. Cytidylate kinase (CMP), EC 2.7.4.25
   ATP + CMP ⇌ ADP + CDP  (cytosol)
   Genes: WP_026681031.1

41. Nucleoside-diphosphate kinase (ATP:CDP), EC 2.7.4.6
   ATP + CDP ⇌ ADP + CTP  (cytosol)
   Genes: WP_026681016.1

42. Nucleoside-triphosphatase (CTP), EC 3.6.1.5
   CTP + H2O → CDP + H+ + Phosphate  (cytosol)
   Genes: WP_026680847.1

43. Ribonucleoside-diphosphate reductase (CDP), EC 1.17.4.1
   CDP + Reduced thioredoxin → DCDP + H2O + Oxidized thioredoxin  (cytosol)
   Genes: WP_026681384.1 or (WP_026683060.1 and WP_026683062.1)

44. Cytidylate kinase (dCMP), EC 2.7.4.25
   ATP + DCMP ⇌ ADP + DCDP  (cytosol)
   Genes: WP_026681031.1

45. Nucleoside-diphosphate kinase (ATP:dCDP), EC 2.7.4.6
   ATP + DCDP ⇌ ADP + DCTP  (cytosol)
   Genes: WP_026681016.1

46. Nucleoside triphosphate pyrophosphorylase (dctp), EC 3.6.1.65
   DCTP + H2O → DCMP + H+ + Diphosphate  (cytosol)
   Genes: WP_026680184.1

47. 5'-nucleotidase (dCMP), EC 3.1.3.89
   DCMP + H2O → Deoxycytidine + Phosphate  (cytosol)
   Genes: WP_026680338.1

48. Deoxycytidine deaminase, EC 3.5.4.5
   Deoxycytidine + H+ + H2O → Deoxyuridine + Ammonium  (cytosol)
   Genes: WP_026680981.1

49. Deoxyuridine kinase (ATP:Deoxyuridine), EC 2.7.1.21
   ATP + Deoxyuridine → ADP + DUMP + H+  (cytosol)
   Genes: WP_026681796.1

50. 5'-nucleotidase (dUMP), EC 3.1.3.89
   DUMP + H2O → Deoxyuridine + Phosphate  (cytosol)
   Genes: WP_026680338.1 or WP_026682240.1 or WP_026682684.1

51. Thymidylate synthase, EC 2.1.1.45
   DUMP + 5,10-Methylenetetrahydrofolate → 7,8-Dihydrofolate + DTMP  (cytosol)
   Genes: WP_026681953.1

52. DTMP kinase, EC 2.7.4.9
   ATP + DTMP ⇌ ADP + DTDP  (cytosol)
   Genes: WP_026680156.1

53. Nucleoside-diphosphate kinase (ATP:dTDP), EC 2.7.4.6
   ATP + DTDP ⇌ ADP + DTTP  (cytosol)
   Genes: WP_026681016.1

54. Nucleoside triphosphate pyrophosphorylase (dttp), EC 3.6.1.19
   DTTP + H2O → DTMP + H+ + Diphosphate  (cytosol)
   Genes: WP_026680184.1

55. 5'-nucleotidase (dTMP), EC 3.1.3.89
   DTMP + H2O → Phosphate + Thymidine  (cytosol)
   Genes: WP_026680338.1 or WP_026682240.1 or WP_026682684.1

56. Thymidine kinase (ATP:thymidine), EC 2.7.1.21
   ATP + Thymidine → ADP + DTMP + H+  (cytosol)
   Genes: WP_026681796.1

57. Uridylate kinase (dUMP), EC 2.7.4.9
   ATP + DUMP ⇌ ADP + DUDP  (cytosol)
   Genes: WP_026680156.1 or WP_026680924.1 or WP_026681031.1

58. Nucleoside-diphosphate kinase (ATP:dUDP), EC 2.7.4.6
   ATP + DUDP ⇌ ADP + DUTP  (cytosol)
   Genes: WP_026681016.1

59. Nucleoside triphosphate pyrophosphorylase (ctp), EC 3.6.1.8
   CTP + H2O → CMP + H+ + Diphosphate  (cytosol)
   Genes: WP_026680184.1

60. Ribonucleoside triphosphate reductase  CTP, EC 1.17.4.2
   CTP + Reduced thioredoxin → DCTP + H2O + Oxidized thioredoxin  (cytosol)
   Genes: WP_026680331.1 or WP_026680600.1 or WP_026682334.1

61. Diguanylate cyclase
   2 GTP → 2 Diphosphate + Cyclic diguanosine monophosphate  (cytosol)
   Genes: WP_026680334.1 or WP_026682559.1 or WP_026682703.1 or WP_051388303.1 or WP_080668684.1

62. GTP amine hydrolysis (spontaneous)
   GTP + H+ + H2O → Ammonium + XTP  (cytosol)
   Genes: none (spontaneous)

63. Nucleoside triphosphate pyrophosphorylase (xtp), EC 3.6.1.66
   H2O + XTP → H+ + Diphosphate + Xanthosine 5'-phosphate  (cytosol)
   Genes: WP_026681373.1

64. Inosine hydrolase, EC 3.2.2.8
   H2O + Inosine → Hypoxanthine + D-Ribose  (cytosol)
   Genes: WP_026679671.1 or WP_026681624.1

65. Linear diguanylate phosphodiesterase
   H2O + 5-Phosphoguanylyl(3->5)guanosine → 2 GMP + H+  (cytosol)

66. Nucleoside-diphosphate kinase (ATP:GDP), EC 2.7.4.6
   ATP + GDP ⇌ ADP + GTP  (cytosol)
   Genes: WP_026681016.1

67. Nucleoside-diphosphate kinase (ATP:UDP), EC 2.7.4.6
   ATP + UDP ⇌ ADP + UTP  (cytosol)
   Genes: WP_026681016.1

68. Nucleoside triphosphate pyrophosphorylase (utp), EC 3.6.1.8
   H2O + UTP → H+ + Diphosphate + UMP  (cytosol)
   Genes: WP_026680184.1

69. Ribonucleoside triphosphate reductase  UTP, EC 1.17.4.2
   Reduced thioredoxin + UTP → DUTP + H2O + Oxidized thioredoxin  (cytosol)
   Genes: WP_026680331.1 or WP_026680600.1 or WP_026682334.1

70. Nicotinate-nucleotide adenylyltransferase, EC 2.7.7.18
   ATP + H+ + Nicotinate D-ribonucleotide ⇌ Deamino-NAD+ + Diphosphate  (cytosol)
   Genes: WP_026681212.1 or WP_026681660.1

71. 5'-nucleotidase (UMP), EC 3.1.3.5
   H2O + UMP → Phosphate + Uridine  (periplasm)
   Genes: WP_051388421.1

72. 5'-nucleotidase (dCMP), EC 3.1.3.89
   DCMP + H2O → Deoxycytidine + Phosphate  (periplasm)
   Genes: WP_051388421.1

73. 5'-nucleotidase (CMP), EC 3.1.3.91
   CMP + H2O → Cytidine + Phosphate  (cytosol)
   Genes: WP_026680338.1

74. Cytidine deaminase, EC 3.5.4.5
   Cytidine + H+ + H2O → Ammonium + Uridine  (cytosol)
   Genes: WP_026680981.1

75. ATP:cytidine 5'-phosphotransferase, EC 2.7.1.48
   ATP + Cytidine → ADP + CMP + H+  (cytosol)
   Genes: WP_026681228.1

76. Cytidine kinase (GTP), EC 2.7.1.48
   Cytidine + GTP → CMP + GDP + H+  (cytosol)
   Genes: WP_026681228.1

77. 5'-nucleotidase (dAMP), EC 3.1.3.89
   DAMP + H2O → Deoxyadenosine + Phosphate  (periplasm)
   Genes: WP_051388421.1

78. 5'-nucleotidase (AMP), EC 3.1.3.5
   AMP + H2O → Adenosine + Phosphate  (cytosol)
   Genes: WP_026680338.1

79. Adenosine kinase, EC 2.7.1.74
   Adenosine + ATP → ADP + AMP + H+  (cytosol)
   Genes: WP_026679913.1

80. Nucleoside-triphosphatase (GTP), EC 3.6.5.6
   GTP + H2O → GDP + H+ + Phosphate  (cytosol)
   Genes: WP_026680847.1

81. Nucleoside triphosphate pyrophosphorylase (gtp), EC 3.6.1.8
   GTP + H2O → GMP + H+ + Diphosphate  (cytosol)
   Genes: WP_026680184.1 or WP_026681505.1 or WP_026682059.1

82. Nucleoside triphosphate pyrophosphorylase (atp), EC 3.6.1.8
   ATP + H2O → AMP + H+ + Diphosphate  (cytosol)
   Genes: WP_026680184.1

83. Ribonucleoside-diphosphate reductase (ADP), EC 1.17.4.1
   ADP + Reduced thioredoxin → DADP + H2O + Oxidized thioredoxin  (cytosol)
   Genes: WP_026681384.1 or (WP_026683060.1 and WP_026683062.1)

84. Deoxyadenylate kinase, EC 2.7.4.3
   ATP + DAMP ⇌ ADP + DADP  (cytosol)
   Genes: WP_026680253.1 or WP_026680994.1

85. Nucleoside-diphosphate kinase (ATP:dADP), EC 2.7.4.6
   ATP + DADP ⇌ ADP + DATP  (cytosol)
   Genes: WP_026681016.1

86. DATP amine hydrolysis (spontaneous)
   DATP + H+ + H2O → DITP + Ammonium  (cytosol)
   Genes: none (spontaneous)

87. Nucleoside triphosphate pyrophosphorylase (ditp), EC 3.6.1.66
   DITP + H2O → DIMP + H+ + Diphosphate  (cytosol)
   Genes: WP_026680184.1 or WP_026681373.1

88. 5'-nucleotidase (dIMP)
   DIMP + H2O → Deoxyinosine + Phosphate  (cytosol)

89. Nucleoside triphosphate pyrophosphorylase (datp), EC 3.6.1.19
   DATP + H2O → DAMP + H+ + Diphosphate  (cytosol)
   Genes: WP_026680184.1

90. 5'-nucleotidase (dAMP), EC 3.1.3.89
   DAMP + H2O → Deoxyadenosine + Phosphate  (cytosol)
   Genes: WP_026680338.1

91. Ribonucleoside-diphosphate reductase (GDP), EC 1.17.4.1
   GDP + Reduced thioredoxin → DGDP + H2O + Oxidized thioredoxin  (cytosol)
   Genes: WP_026681384.1 or (WP_026683060.1 and WP_026683062.1)

92. Deoxyguanylate kinase (dGMP:ATP), EC 2.7.4.8
   ATP + DGMP ⇌ ADP + DGDP  (cytosol)
   Genes: WP_026680839.1

93. Nucleoside-diphosphate kinase (ATP:dGDP), EC 2.7.4.6
   ATP + DGDP ⇌ ADP + DGTP  (cytosol)
   Genes: WP_026681016.1

94. Nucleoside triphosphate pyrophosphorylase (dgtp), EC 3.6.1.19
   DGTP + H2O → DGMP + H+ + Diphosphate  (cytosol)
   Genes: WP_026680184.1 or WP_026681505.1 or WP_026682059.1

95. 5'-nucleotidase (dGMP), EC 3.1.3.89
   DGMP + H2O → Deoxyguanosine + Phosphate  (cytosol)
   Genes: WP_026680338.1

96. Ribonucleoside-diphosphate reductase (UDP), EC 1.17.4.1
   Reduced thioredoxin + UDP → DUDP + H2O + Oxidized thioredoxin  (cytosol)
   Genes: WP_026681384.1 or (WP_026683060.1 and WP_026683062.1)

97. Ribonucleoside triphosphate reductase  ATP, EC 1.17.4.2
   ATP + Reduced thioredoxin → DATP + H2O + Oxidized thioredoxin  (cytosol)
   Genes: WP_026680331.1 or WP_026680600.1 or WP_026682334.1

98. Ribonucleoside triphosphate reductase  GTP, EC 1.17.4.2
   GTP + Reduced thioredoxin → DGTP + H2O + Oxidized thioredoxin  (cytosol)
   Genes: WP_026680331.1 or WP_026680600.1 or WP_026682334.1

Genes: WP_026680338.1, WP_026682840.1, WP_026680253.1, WP_026679913.1, WP_026680174.1, WP_026681254.1, WP_026682117.1, WP_026682442.1, WP_026680981.1, WP_026681228.1, WP_026681031.1, WP_026680994.1, WP_026680839.1, WP_026680334.1, WP_026682559.1, WP_026682703.1, WP_051388303.1, WP_080668684.1, WP_026680156.1, WP_026681796.1, WP_026681069.1, WP_026680195.1, WP_026679671.1, WP_026681624.1, WP_026681016.1, WP_026681212.1, WP_026681660.1, WP_026682240.1, WP_026682684.1, WP_051388421.1, WP_026680847.1, WP_026681480.1, WP_026680184.1, WP_026681505.1, WP_026682059.1, WP_026681373.1, WP_026679587.1, WP_026680737.1, WP_026681070.1, WP_026681531.1, WP_026681384.1, WP_026683060.1, WP_026683062.1, WP_026680331.1, WP_026680600.1, WP_026682334.1, WP_026681953.1, WP_026680924.1, WP_026680822.1, WP_026681783.1, WP_026682699.1